Fatty acid biosynthesis in Firmicutes bacterium CAG:555 (metagenomic species pangenome msp_0734)
Subsystem of Gut microbiome atlas model msp_0734, a genome-scale metabolic model of Firmicutes bacterium CAG:555 (metagenomic species pangenome msp_0734). It holds 12 reactions.
The model file names no subsystems; reactions are grouped by the subsystem or pathway that their identifiers have in BiGG, VMH, KEGG or MetaCyc, so a group may be only a fragment of its pathway.

- ATP + Acetyl-CoA + H2CO3 ⇌ ADP + Phosphate + H+ + Malonyl-CoA in the cytosol. Acetyl-CoA:carbon-dioxide ligase (ADP-forming) (EC 6.4.1.2), no gene assigned.
- ATP + CoA + H+ + Palmitate → PPi + AMP + Palmitoyl-CoA in the cytosol. Palmitate:CoA ligase (AMP-forming) (EC 6.2.1.3), no gene assigned.
- NADPH + H+ + 3-oxohexadecanoyl-acp → NADP + R-3-hydroxypalmitoyl-acyl-carrierprotein- in the cytosol. (3R)-3-Hydroxypalmitoyl-[acyl-carrier-protein]:NADP+ oxidoreductase (EC 1.1.1.100, 2.3.1.85, 2.3.1.86), no gene assigned.
- NADPH + H+ + 3-Oxohexanoyl-[acp] → NADP + D-3-Hydroxyhexanoyl-[acp] in the cytosol. (3R)-3-Hydroxyhexanoyl-[acyl-carrier-protein]:NADP+ oxidoreductase (EC 1.1.1.100, 2.3.1.85, 2.3.1.86), no gene assigned.
- NADPH + H+ + 3-oxodecanoyl-acp → NADP + (R)-3-Hydroxydecanoyl-[acyl-carrier protein] in the cytosol. (3R)-3-Hydroxydecanoyl-[acyl-carrier-protein]:NADP+ oxidoreductase (EC 1.1.1.100, 2.3.1.85, 2.3.1.86), no gene assigned.
- NADP + (R)-3-Hydroxybutanoyl-[acyl-carrier protein] ⇌ NADPH + H+ + Acetoacetyl-ACP in the cytosol. (3R)-3-Hydroxybutanoyl-[acyl-carrier protein]:NADP+ oxidoreductase (EC 1.1.1.100, 2.3.1.85, 2.3.1.86), no gene assigned.
- NADPH + H+ + 3-oxododecanoyl-acp → NADP + D-3-Hydroxydodecanoyl-[acp] in the cytosol. (3R)-3-Hydroxydodecanoyl-[acyl-carrier-protein]:NADP+ oxidoreductase (EC 1.1.1.100, 2.3.1.85, 2.3.1.86), no gene assigned.
- NADPH + H+ + 3-oxooctanoyl-acp → NADP + (R)-3-Hydroxyoctanoyl-[acyl-carrier protein] in the cytosol. (3R)-3-Hydroxyoctanoyl-[acyl-carrier-protein]:NADP+ oxidoreductase (EC 1.1.1.100, 2.3.1.85, 2.3.1.86), no gene assigned.
- NADPH + H+ + 3-oxotetradecanoyl-acp → NADP + HMA in the cytosol. (3R)-3-Hydroxytetradecanoyl-[acyl-carrier-protein]:NADP+ (EC 1.1.1.100, 2.3.1.85, 2.3.1.86), no gene assigned.
- H2O + Octadecenoyl-ACP → H+ + Oleate + ACP in the cytosol. Oleoyl-[acyl-carrier-protein] hydrolase (EC 3.1.2.14), no gene assigned.
- NADPH + H+ + 3-Oxostearoyl-[acp] → NADP + 3-Hydroxystearoyl-[acp] in the cytosol. 3oxoacyl-acp reductase (c18:0) (EC 1.1.1.100), no gene assigned.
- H2O + Octadecanoyl-ACP → H+ + ocdca + ACP in the cytosol. fatty-acyl-ACP hydrolase (EC 3.1.2.14), no gene assigned.